TCA cycle in an organism that the file does not name
Subsystem of Published model iAF692, a genome-scale metabolic model of an organism that the file does not name. It holds 1 reaction and 2 genes.
The model file names no subsystems; reactions are grouped by the subsystem or pathway that their identifiers have in BiGG, VMH, KEGG or MetaCyc, so a group may be only a fragment of its pathway.

- ATP + Bicarbonate + Pyruvate -> ADP + H+ + Oxaloacetate + Phosphate in the cytosol. pyruvate carboxylase (EC 6.4.1.1), encoded by Mbar_A1587 and Mbar_A1586.